De Novo Triacylglycerol Biosynthesis TG(i-20:0/17:0/12:0) (SMP0040012, PW040916)

Organism: Homo sapiens
Category: Metabolic

Summary
A triglyceride (TG, triacylglycerol, TAG, or triacylglyceride) is an ester derived from glycerol and three fatty acids. Triglycerides are the main constituents of body fat in humans and other animals, as well as vegetable fat. They are also present in the blood to enable the bidirectional transference of adipose fat and blood glucose from the liver, and are a major component of human skin oils. (Wikipedia) De novo biosynthesis of triglycerides is also known as the phosphatidic acid pathway, and it is mainly associated with the liver and adipose tissue. All membrane-localized enzymes are coloured dark green in the image. First, dihydroxyacetone phosphate (or glycerone phosphate) from glycolysis is used by the cytosolic enzyme glycerol-3-phosphate dehydrogenase [NAD(+)] to synthesize sn-glycerol 3-phosphate. Second, the mitochondrial outer membrane enzyme glycerol-3-phosphate acyltransferase esterifies an acyl-group to the sn-1 position of sn-glycerol 3-phosphate to form 1-acyl-sn-glycerol 3-phosphate (lysophosphatidic acid or LPA). The next three steps are localized to the endoplasmic reticulum membrane. The enzyme 1-acyl-sn-glycerol-3-phosphate acyltransferase converts LPA into phosphatidic acid (1,2-diacyl-sn-glycerol 3-phosphate) by esterifying an acyl-group to the sn-2 position of the glycerol backbone. Next, magnesium-dependent phosphatidate phosphatase catalyzes the conversion of phosphatidic acid into diacylglycerol. Last, the enzyme diacylglycerol O-acyltransferase synthesizes triacylglycerol from diacylglycerol and a fatty acyl-CoA.

Steps
1. NADH + Dihydroxyacetone phosphate + Hydrogen Ion => NAD + Glycerol 3-phosphate; catalyst: Glycerol-3-phosphate dehydrogenase [NAD(+)], cytoplasmic (GPD1)
2. Isoeicosanoyl-CoA + Glycerol 3-phosphate => Coenzyme A + LPA(i-20:0/0:0); catalyst: Glycerol-3-phosphate acyltransferase 1, mitochondrial (GPAM)
3. Heptadecanoyl-CoA + LPA(i-20:0/0:0) => Coenzyme A + PA(i-20:0/17:0); catalyst: 1-acyl-sn-glycerol-3-phosphate acyltransferase alpha (AGPAT1)
4. Water + PA(i-20:0/17:0) => DG(i-20:0/17:0/0:0) + Phosphate; catalyst: Phosphatidate phosphatase LPIN1 (LPIN1)
5. Lauroyl-CoA + DG(i-20:0/17:0/0:0) => Coenzyme A + TG(i-20:0/17:0/12:0); catalyst: Diacylglycerol O-acyltransferase 1 (DGAT1)

Linked pathways
Glycolysis via Dihydroxyacetone phosphate

Proteins
Glycerol-3-phosphate acyltransferase 1, mitochondrial (GPAM, Q9HCL2); Glycerol-3-phosphate dehydrogenase [NAD(+)], cytoplasmic (GPD1, P21695); 1-acyl-sn-glycerol-3-phosphate acyltransferase alpha (AGPAT1, Q99943); Diacylglycerol O-acyltransferase 1 (DGAT1, O75907); Phosphatidate phosphatase LPIN1 (LPIN1, Q14693)

Metabolites
Coenzyme A; DG(i-20:0/17:0/0:0); Dihydroxyacetone phosphate; Glycerol 3-phosphate; Heptadecanoyl-CoA; Hydrogen Ion; Isoeicosanoyl-CoA; LPA(i-20:0/0:0); Lauroyl-CoA; NAD; NADH; PA(i-20:0/17:0); Phosphate; TG(i-20:0/17:0/12:0); Water

References
PMID 18238778, PMID 21873652, PMID 16214399, PMID 8944226, PMID 24549054, PMID 7772607, PMID 14702039, PMID 17974005